Methylglyoxal Metabolism in an organism or community that the file does not name
Subsystem of SRR9205582.asm1 (Gibbons-Lab/2021_microbiome_course_data), a genome-scale metabolic model of an organism or community that the file does not name. It holds 4 reactions and 9 genes.
The model file names no subsystems; reactions are grouped by the subsystem or pathway that their identifiers have in BiGG, VMH, KEGG or MetaCyc, so a group may be only a fragment of its pathway.

1. Aminoacetone:oxygen oxidoreductase(deaminating)(flavin-containing) (AACTOOR), EC 1.4.3.21, 1.4.3.4, 1.4.3.6
   Aminoacetone + H2O + O2 -> Hydrogen peroxide + Methylglyoxal + Ammonium  (cytosol)

2. Aldose reductase (methylglyoxal) (ALR2), EC 1.1.1.-
   H+ + Methylglyoxal + Nicotinamide adenine dinucleotide phosphate - reduced -> Acetol cytosol + Nicotinamide adenine dinucleotide phosphate  (cytosol)
   Genes: k141_1485_51 or k141_1558_199 or k141_1701_32 or k141_1780_28 or k141_619_207 or k141_707_24 or k141_707_26 or k141_985_3

3. D-Lactaldehyde:NAD+ 1-oxidoreductase (LALDO2x), EC 1.1.1.78, 1.1.1.79
   H+ + Methylglyoxal + Nicotinamide adenine dinucleotide - reduced -> D-Lactaldehyde + Nicotinamide adenine dinucleotide  (cytosol)
   Genes: k141_707_26

4. Hydroxyacylglutathione hydrolase (GLYOX), EC 3.1.2.6
   H2O + (R)-S-Lactoylglutathione -> Reduced glutathione + H+ + D-Lactate  (cytosol)
   Genes: k141_707_236